A KEGG organism pathway
Organism: Exiguobacterium aurantiacum (Prokaryotes > Bacteria > Bacilli > Exiguobacterium)
Derived from the reference map by orthology, which does not show that the pathway is active here.

## Reaction sequence 1
1) ADP => dADP. dADP + Thioredoxin disulfide + H2O <=> Thioredoxin + ADP (R02017, EC 1.17.4.1). Catalysed by ribonucleoside-diphosphate reductase alpha chain: NMQ00_05395; ribonucleoside-diphosphate reductase beta chain: NMQ00_05385.
2) dADP <=> dATP. ATP + dADP <=> ADP + dATP (R01137, EC 2.7.4.6). Catalysed by nucleoside-diphosphate kinase: ndk (NMQ00_09085).
3) New starting compound: GDP => dGDP. dGDP + Thioredoxin disulfide + H2O <=> GDP + Thioredoxin (R02019, EC 1.17.4.1). Catalysed by ribonucleoside-diphosphate reductase alpha chain: NMQ00_05395; ribonucleoside-diphosphate reductase beta chain: NMQ00_05385.
4) dGDP <=> dGTP. ATP + dGDP <=> ADP + dGTP (R01857, EC 2.7.4.6). Catalysed by nucleoside-diphosphate kinase: ndk.
5) New starting compound: CDP => dCDP. dCDP + Thioredoxin disulfide + H2O <=> Thioredoxin + CDP (R02024, EC 1.17.4.1). Catalysed by ribonucleoside-diphosphate reductase alpha chain: NMQ00_05395; ribonucleoside-diphosphate reductase beta chain: NMQ00_05385.
6) dCDP <=> dCTP. ATP + dCDP <=> ADP + dCTP (R02326, EC 2.7.4.6). Catalysed by nucleoside-diphosphate kinase: ndk.
7) New starting compound: UDP <=> dUDP. dUDP + Thioredoxin disulfide + H2O <=> Thioredoxin + UDP (R02018, EC 1.17.4.1). Catalysed by ribonucleoside-diphosphate reductase alpha chain: NMQ00_05395; ribonucleoside-diphosphate reductase beta chain: NMQ00_05385.
8) dUDP <=> dUTP. ATP + dUDP <=> ADP + dUTP (R02331, EC 2.7.4.6). Catalysed by nucleoside-diphosphate kinase: ndk.

## Reaction sequence 2
1) IMP => Xanthosine 5'-phosphate. IMP + NAD+ + H2O <=> Xanthosine 5'-phosphate + NADH + H+ (R01130, EC 1.1.1.205). Catalysed by IMP dehydrogenase: guaB (NMQ00_00055).
2) Xanthosine 5'-phosphate => GMP. ATP + Xanthosine 5'-phosphate + Ammonia <=> AMP + Diphosphate + GMP (R01230, EC 6.3.5.2). Catalysed by GMP synthase (glutamine-hydrolysing): guaA (NMQ00_13250). Alternatively: ATP + Xanthosine 5'-phosphate + L-Glutamine + H2O <=> AMP + Diphosphate + GMP + L-Glutamate (R01231, EC 6.3.5.2). Catalysed by GMP synthase (glutamine-hydrolysing): guaA.
3) GMP <=> GDP. ATP + GMP <=> ADP + GDP (R00332, EC 2.7.4.8). Catalysed by guanylate kinase: gmk (NMQ00_09755).
4) GDP <=> GTP. ATP + GDP <=> ADP + GTP (R00330, EC 2.7.4.6). Catalysed by nucleoside-diphosphate kinase: ndk.

## Reaction sequence 3
1) UMP <=> UDP. ATP + UMP <=> ADP + UDP (R00158, EC 2.7.4.22). Catalysed by uridylate kinase: pyrH (NMQ00_09350).
2) UDP <=> UTP. ATP + UDP <=> ADP + UTP (R00156, EC 2.7.4.6). Catalysed by nucleoside-diphosphate kinase: ndk.
3) UTP => CTP. ATP + UTP + Ammonia <=> ADP + Orthophosphate + CTP (R00571, EC 6.3.4.2). Catalysed by CTP synthase: NMQ00_02165. Alternatively: ATP + UTP + L-Glutamine + H2O <=> ADP + Orthophosphate + CTP + L-Glutamate (R00573, EC 6.3.4.2). Catalysed by CTP synthase: NMQ00_02165.
4) CTP <=> CDP. ATP + CDP <=> ADP + CTP (R00570, EC 2.7.4.6). Catalysed by nucleoside-diphosphate kinase: ndk.

## Reaction sequence 4
1) IMP => N6-(1,2-Dicarboxyethyl)-AMP. GTP + IMP + L-Aspartate <=> GDP + Orthophosphate + N6-(1,2-Dicarboxyethyl)-AMP (R01135, EC 6.3.4.4). Catalysed by adenylosuccinate synthase: NMQ00_15690.
2) N6-(1,2-Dicarboxyethyl)-AMP => AMP. N6-(1,2-Dicarboxyethyl)-AMP <=> Fumarate + AMP (R01083, EC 4.3.2.2). Catalysed by adenylosuccinate lyase: purB (NMQ00_13165).
3) AMP <=> ADP. ATP + AMP <=> 2 ADP (R00127, EC 2.7.4.3). Catalysed by adenylate kinase: NMQ00_00750.
4) ADP <=> ATP. ATP + NDP <=> ADP + Nucleoside triphosphate (R00331, EC 2.7.4.6). Catalysed by nucleoside-diphosphate kinase: ndk.

## Reaction sequence 5 (genes listed for only part of it)
1) UDP <=> dUDP. Reaction R02018 (NMQ00_05395, NMQ00_05385), as in step 7 of reaction sequence 1.
2) dUDP <=> dUTP. Reaction R02331 (ndk), as in step 8 of reaction sequence 1.
3) dUTP => dUMP. Reaction R02100. No gene is listed for this step.
4) dUMP => dTMP. dUMP + 5,10-Methylenetetrahydrofolate <=> Dihydrofolate + dTMP (R02101, EC 2.1.1.45). Catalysed by thymidylate synthase: NMQ00_08540.
5) dTMP => dTDP. ATP + dTMP <=> ADP + dTDP (R02094, EC 2.7.4.9). Catalysed by dTMP kinase: tmk (NMQ00_00255).
6) dTDP <=> dTTP. ATP + dTDP <=> ADP + dTTP (R02093, EC 2.7.4.6). Catalysed by nucleoside-diphosphate kinase: ndk.

## Further reactions
  Inosine <=> Hypoxanthine. Inosine + Orthophosphate <=> Hypoxanthine + alpha-D-Ribose 1-phosphate (R01863, EC 2.4.2.1). Catalysed by purine-nucleoside phosphorylase: NMQ00_06915; purine-nucleoside phosphorylase: deoD (NMQ00_12575).
  Guanosine <=> Guanine. Guanosine + Orthophosphate <=> Guanine + alpha-D-Ribose 1-phosphate (R02147, EC 2.4.2.1). Catalysed by purine-nucleoside phosphorylase: NMQ00_06915; purine-nucleoside phosphorylase: deoD.
  Adenine <=> AMP. AMP + Diphosphate <=> Adenine + 5-Phospho-alpha-D-ribose 1-diphosphate (R00190, EC 2.4.2.7). Catalysed by adenine phosphoribosyltransferase: NMQ00_10605.
  Adenine => Hypoxanthine. Adenine + H2O <=> Hypoxanthine + Ammonia (R01244, EC 3.5.4.2). Catalysed by adenine deaminase: ade (NMQ00_12945), NMQ00_13110.
  Hypoxanthine => IMP. IMP + Diphosphate <=> Hypoxanthine + 5-Phospho-alpha-D-ribose 1-diphosphate (R01132, EC 2.4.2.8). Catalysed by hypoxanthine phosphoribosyltransferase: hpt (NMQ00_00410), hpt (NMQ00_06515).
  GMP => IMP. IMP + Ammonia + NADP+ <=> GMP + NADPH + H+ (R01134, EC 1.7.1.7). Catalysed by GMP reductase: guaC (NMQ00_15350).
  Deoxyguanosine => dGMP. ATP + Deoxyguanosine <=> ADP + dGMP (R01967, EC 2.7.1.113). Catalysed by deoxyguanosine kinase: NMQ00_00125.
  Deoxyguanosine <=> Guanine. Deoxyguanosine + Orthophosphate <=> Guanine + 2-Deoxy-D-ribose 1-phosphate (R01969, EC 2.4.2.1). Catalysed by purine-nucleoside phosphorylase: NMQ00_06915; purine-nucleoside phosphorylase: deoD.
  Guanine => GMP. GMP + Diphosphate <=> Guanine + 5-Phospho-alpha-D-ribose 1-diphosphate (R01229, EC 2.4.2.22, 2.4.2.8). Catalysed by hypoxanthine phosphoribosyltransferase: hpt; xanthine phosphoribosyltransferase: NMQ00_14565.
  dGMP <=> dGDP. ATP + dGMP <=> ADP + dGDP (R02090, EC 2.7.4.8). Catalysed by guanylate kinase: gmk.
  Uracil => UMP. UMP + Diphosphate <=> Uracil + 5-Phospho-alpha-D-ribose 1-diphosphate (R00966, EC 2.4.2.9). Catalysed by uracil phosphoribosyltransferase: upp (NMQ00_02355); pyrimidine operon attenuation protein / uracil phosphoribosyltransferase: pyrR (NMQ00_09820).
  Uridine => UMP. ATP + Uridine <=> ADP + UMP (R00964, EC 2.7.1.48). Catalysed by uridine kinase: udk (NMQ00_10455), NMQ00_12540, NMQ00_13950.
  Uridine => UMP. GTP + Uridine <=> GDP + UMP (R00968, EC 2.7.1.48). Catalysed by uridine kinase: udk, NMQ00_12540, NMQ00_13950.
  Uridine <=> Uracil. Uridine + Orthophosphate <=> Uracil + alpha-D-Ribose 1-phosphate (R01876, EC 2.4.2.2). Catalysed by pyrimidine-nucleoside phosphorylase: NMQ00_06920.
  Cytidine => CMP. ATP + Cytidine <=> ADP + CMP (R00513, EC 2.7.1.48). Catalysed by uridine kinase: udk, NMQ00_12540, NMQ00_13950.
  CMP <=> CDP. ATP + CMP <=> ADP + CDP (R00512, EC 2.7.4.25). Catalysed by CMP/dCMP kinase: cmk (NMQ00_09140).
  Cytidine => CMP. GTP + Cytidine <=> GDP + CMP (R00517, EC 2.7.1.48). Catalysed by uridine kinase: udk, NMQ00_12540, NMQ00_13950.
  Cytidine => Uridine. Cytidine + H2O <=> Uridine + Ammonia (R01878, EC 3.5.4.5). Catalysed by cytidine deaminase: NMQ00_02925, NMQ00_12305.
  Cytidine <=> Cytosine. Cytidine + Orthophosphate <=> Cytosine + alpha-D-Ribose 1-phosphate (R02296, EC 2.4.2.2). Catalysed by pyrimidine-nucleoside phosphorylase: NMQ00_06920.
  dCMP => dUMP. dCMP + H2O <=> dUMP + Ammonia (R01663, EC 3.5.4.12). Catalysed by dCMP deaminase: NMQ00_08820.
  dUMP => dUDP. ATP + dUMP <=> ADP + dUDP (R02098, EC 2.7.4.9). Catalysed by dTMP kinase: tmk.
  Deoxyuridine => dUMP. ATP + Deoxyuridine <=> ADP + dUMP (R02099, EC 2.7.1.21). Catalysed by thymidine kinase: NMQ00_02275.
  Deoxycytidine => dCMP. ATP + Deoxycytidine <=> ADP + dCMP (R01666, EC 2.7.1.74). Catalysed by deoxyadenosine/deoxycytidine kinase: NMQ00_00120.
  dCMP <=> dCDP. ATP + dCMP <=> ADP + dCDP (R01665, EC 2.7.4.25). Catalysed by CMP/dCMP kinase: cmk.
  Deoxycytidine => Deoxyuridine. Deoxycytidine + H2O <=> Deoxyuridine + Ammonia (R02485, EC 3.5.4.5). Catalysed by cytidine deaminase: NMQ00_02925, NMQ00_12305.
  Thymidine => dTMP. ATP + Thymidine <=> ADP + dTMP (R01567, EC 2.7.1.21). Catalysed by thymidine kinase: NMQ00_02275.
  Thymidine <=> Thymine. Thymidine + Orthophosphate <=> Thymine + 2-Deoxy-D-ribose 1-phosphate (R01570, EC 2.4.2.2). Catalysed by pyrimidine-nucleoside phosphorylase: NMQ00_06920.
  dTTP => dTMP. dTTP + H2O <=> dTMP + Diphosphate (R11323, EC 3.6.1.-). Catalysed by nucleoside triphosphate pyrophosphatase: NMQ00_10830.
  Adenosine <=> Adenine. Adenosine + Orthophosphate <=> Adenine + alpha-D-Ribose 1-phosphate (R01561, EC 2.4.2.1). Catalysed by purine-nucleoside phosphorylase: NMQ00_06915; purine-nucleoside phosphorylase: deoD.
  Xanthine => Xanthosine 5'-phosphate. Xanthosine 5'-phosphate + Diphosphate <=> Xanthine + 5-Phospho-alpha-D-ribose 1-diphosphate (R02142, EC 2.4.2.22, 2.4.2.8). Catalysed by hypoxanthine phosphoribosyltransferase: hpt; xanthine phosphoribosyltransferase: NMQ00_14565.
  Xanthosine <=> Xanthine. Xanthosine + Orthophosphate <=> Xanthine + alpha-D-Ribose 1-phosphate (R02297, EC 2.4.2.1). Catalysed by purine-nucleoside phosphorylase: NMQ00_06915; purine-nucleoside phosphorylase: deoD.
  ATP => dATP. ATP + Formate <=> dATP + CO2 + H2O (R11634, EC 1.1.98.6). Catalysed by ribonucleoside-triphosphate reductase (formate): NMQ00_08670.
  GTP => dGTP. GTP + Formate <=> dGTP + CO2 + H2O (R11633, EC 1.1.98.6). Catalysed by ribonucleoside-triphosphate reductase (formate): NMQ00_08670.
  UTP => UMP. UTP + H2O <=> UMP + Diphosphate (R00662, EC 3.6.1.-). Catalysed by nucleoside triphosphate pyrophosphatase: NMQ00_10830.
  UTP => dUTP. UTP + Formate <=> dUTP + CO2 + H2O (R11635, EC 1.1.98.6). Catalysed by ribonucleoside-triphosphate reductase (formate): NMQ00_08670.
  CTP => CMP. CTP + H2O <=> CMP + Diphosphate (R00515, EC 3.6.1.-). Catalysed by nucleoside triphosphate pyrophosphatase: NMQ00_10830.
  CTP => dCTP. CTP + Formate <=> dCTP + CO2 + H2O (R11636, EC 1.1.98.6). Catalysed by ribonucleoside-triphosphate reductase (formate): NMQ00_08670.
  XTP => Xanthosine 5'-phosphate. XTP + H2O <=> Xanthosine 5'-phosphate + Diphosphate (R02720, EC 3.6.1.66). Catalysed by XTP/dITP diphosphohydrolase: NMQ00_11000.
  dIDP <=> dITP. ATP + dIDP <=> ADP + dITP (R03530, EC 2.7.4.6). Catalysed by nucleoside-diphosphate kinase: ndk.
  dITP => 2'-Deoxyinosine 5'-phosphate. dITP + H2O <=> 2'-Deoxyinosine 5'-phosphate + Diphosphate (R03531, EC 3.6.1.66). Catalysed by XTP/dITP diphosphohydrolase: NMQ00_11000.
  Deoxyinosine <=> Hypoxanthine. Deoxyinosine + Orthophosphate <=> Hypoxanthine + 2-Deoxy-D-ribose 1-phosphate (R02748, EC 2.4.2.1). Catalysed by purine-nucleoside phosphorylase: NMQ00_06915; purine-nucleoside phosphorylase: deoD.
  IDP <=> ITP. ATP + IDP <=> ADP + ITP (R00722, EC 2.7.4.6). Catalysed by nucleoside-diphosphate kinase: ndk.
  dAMP <=> dADP. ATP + dAMP <=> ADP + dADP (R01547, EC 2.7.4.3). Catalysed by adenylate kinase: NMQ00_00750.
  Deoxyadenosine => dAMP. ATP + Deoxyadenosine <=> ADP + dAMP (R02089, EC 2.7.1.76). Catalysed by deoxyadenosine/deoxycytidine kinase: NMQ00_00120.
  Deoxyadenosine <=> Adenine. Deoxyadenosine + Orthophosphate <=> Adenine + 2-Deoxy-D-ribose 1-phosphate (R02557, EC 2.4.2.1). Catalysed by purine-nucleoside phosphorylase: NMQ00_06915; purine-nucleoside phosphorylase: deoD.

Name of this pathway: Nucleotide metabolism - Exiguobacterium aurantiacum
KEGG pathway eaur01232
Class: Pathway map

## Modules complete in this genome
  Adenine ribonucleotide biosynthesis, IMP => ADP,ATP (M00049)
  Guanine ribonucleotide biosynthesis, IMP => GDP,GTP (M00050)
  Pyrimidine ribonucleotide biosynthesis, UMP => UDP/UTP,CDP/CTP (M00052)
  Deoxyribonucleotide biosynthesis, ADP/GDP/CDP/UDP => dATP/dGTP/dCTP/dUTP (M00053)
